Pathway: Biosynthesis of siderophore group nonribosomal peptides - Serratia sp. FGI94
KEGG pathway smaf01053
Organism: Serratia sp. FGI94 (Prokaryotes > Bacteria > Enterobacteria > Serratia)
Projected from a reference pathway through KEGG orthologs, so not all of it need apply to this organism.
Class: Metabolism > Metabolism of terpenoids and polyketides

## Reactions
* Chorismate <=> Isochorismate (R01717, EC 5.4.4.2). Catalysed by isochorismate synthase: D781_3207; menaquinone-specific isochorismate synthase: D781_3077.
* Isochorismate => (2S,3S)-2,3-Dihydro-2,3-dihydroxybenzoate. Isochorismate + H2O <=> (2S,3S)-2,3-Dihydro-2,3-dihydroxybenzoate + Pyruvate (R03037, EC 3.3.2.1). Catalysed by bifunctional isochorismate lyase / aryl carrier protein: D781_3205.
* (2S,3S)-2,3-Dihydro-2,3-dihydroxybenzoate => 2,3-Dihydroxybenzoate. (2S,3S)-2,3-Dihydro-2,3-dihydroxybenzoate + NAD+ <=> 2,3-Dihydroxybenzoate + NADH + H+ (R01505, EC 1.3.1.28). Catalysed by 2,3-dihydro-2,3-dihydroxybenzoate dehydrogenase: D781_3204.
* 2,3-Dihydroxybenzoate => Enterochelin. 6 ATP + 3 2,3-Dihydroxybenzoate + 3 L-Serine <=> Enterochelin + 6 AMP + 6 Diphosphate (R07644, EC 6.3.2.14). Catalysed by bifunctional isochorismate lyase / aryl carrier protein: D781_3205; enterobactin synthetase component D / holo-[acyl-carrier protein] synthase: D781_2915, D781_3804; 2,3-dihydroxybenzoate---[aryl-carrier protein] ligase: D781_3206; L-serine---[L-seryl-carrier protein] ligase: D781_3213.
